# Pantothenate and CoA biosynthesis - Bacillus subtilis BSn5
KEGG pathway bsn00770
Organism: Bacillus subtilis BSn5 (Prokaryotes > Bacteria > Bacilli > Bacillus)
Derived from the reference map by orthology, which does not show that the pathway is active here.
Only part of this genome's gene assignments is listed here.
Class: Metabolism > Metabolism of cofactors and vitamins

## Pantothenate biosynthesis, valine/L-aspartate => pantothenate (module M00119, complete in this genome)
Step 1: L-Valine <=> 3-Methyl-2-oxobutanoic acid. L-Valine + 2-Oxoglutarate <=> 3-Methyl-2-oxobutanoic acid + L-Glutamate (R01214, EC 2.6.1.42). Catalysed by branched-chain amino acid aminotransferase: BSn5_10295, BSn5_12765.
Step 2: 3-Methyl-2-oxobutanoic acid => 2-Dehydropantoate. 5,10-Methylenetetrahydrofolate + 3-Methyl-2-oxobutanoic acid + H2O <=> Tetrahydrofolate + 2-Dehydropantoate (R01226, EC 2.1.2.11). Catalysed by 3-methyl-2-oxobutanoate hydroxymethyltransferase: panB (BSn5_01690).
Step 3: 2-Dehydropantoate <=> (R)-Pantoate. (R)-Pantoate + NADP+ <=> 2-Dehydropantoate + NADPH + H+ (R02472, EC 1.1.1.169). Catalysed by 2-dehydropantoate 2-reductase: BSn5_19290, BSn5_19650.
Step 4: New starting compound: L-Aspartate => beta-Alanine. L-Aspartate <=> beta-Alanine + CO2 (R00489, EC 4.1.1.11). Catalysed by aspartate 1-decarboxylase: BSn5_01680.
Step 5: (R)-Pantoate + beta-Alanine => Pantothenate. ATP + (R)-Pantoate + beta-Alanine <=> AMP + Diphosphate + Pantothenate (R02473, EC 6.3.2.1). Catalysed by pantoate--beta-alanine ligase: panC (BSn5_01685).

## Coenzyme A biosynthesis, pantothenate => CoA (module M00120, complete in this genome)
Step 1: Pantothenate => D-4'-Phosphopantothenate. ATP + Pantothenate <=> ADP + D-4'-Phosphopantothenate (R03018, EC 2.7.1.33). Catalysed by type I pantothenate kinase: BSn5_02400; type III pantothenate kinase: BSn5_11920.
Step 2: D-4'-Phosphopantothenate => (R)-4'-Phosphopantothenoyl-L-cysteine. CTP + D-4'-Phosphopantothenate + L-Cysteine <=> CMP + Diphosphate + (R)-4'-Phosphopantothenoyl-L-cysteine (R04231, EC 6.3.2.5). Catalysed by phosphopantothenoylcysteine decarboxylase / phosphopantothenate---cysteine ligase: BSn5_19960.
Step 3: (R)-4'-Phosphopantothenoyl-L-cysteine => Pantetheine 4'-phosphate. (R)-4'-Phosphopantothenoyl-L-cysteine <=> Pantetheine 4'-phosphate + CO2 (R03269, EC 4.1.1.36). Catalysed by phosphopantothenoylcysteine decarboxylase / phosphopantothenate---cysteine ligase: BSn5_19960.
Step 4: Pantetheine 4'-phosphate <=> Dephospho-CoA. ATP + Pantetheine 4'-phosphate <=> Diphosphate + Dephospho-CoA (R03035, EC 2.7.7.3). Catalysed by pantetheine-phosphate adenylyltransferase: coaD (BSn5_19600).
Step 5: Dephospho-CoA => CoA. ATP + Dephospho-CoA <=> ADP + CoA (R00130, EC 2.7.1.24). Catalysed by dephospho-CoA kinase: coaE (BSn5_05360).

## Further reactions
- 3-Aminopropanal => beta-Alanine. 3-Aminopropanal + NAD+ + H2O <=> beta-Alanine + NADH + H+ (R00904, EC 1.2.1.3). Catalysed by aldehyde dehydrogenase (NAD+): BSn5_01000, BSn5_09980, BSn5_10435, BSn5_10960.
- CoA + Apo-[acyl-carrier protein] => Acyl-carrier protein + Adenosine 3',5'-bisphosphate. CoA + Apo-[acyl-carrier protein] <=> Adenosine 3',5'-bisphosphate + Acyl-carrier protein (R01625, EC 2.7.8.7). Catalysed by holo-[acyl-carrier protein] synthase: acpS (BSn5_13940).
- Pyruvate => (S)-2-Acetolactate. (S)-2-Acetolactate + CO2 <=> 2 Pyruvate (R00226, EC 2.2.1.6). Catalysed by acetolactate synthase I/II/III large subunit: BSn5_04975, BSn5_08925; acetolactate synthase I/III small subunit: ilvH (BSn5_04970).
- (S)-2-Acetolactate => (R)-2,3-Dihydroxy-3-methylbutanoate. (R)-2,3-Dihydroxy-3-methylbutanoate + NADP+ <=> (S)-2-Acetolactate + NADPH + H+ (R04439, EC 1.1.1.86). Catalysed by ketol-acid reductoisomerase: BSn5_04965.
- (R)-2,3-Dihydroxy-3-methylbutanoate => 3-Methyl-2-oxobutanoic acid. (R)-2,3-Dihydroxy-3-methylbutanoate <=> 3-Methyl-2-oxobutanoic acid + H2O (R04441, EC 4.2.1.9). Catalysed by dihydroxy-acid dehydratase: BSn5_01395.
- Pantetheine => Pantetheine 4'-phosphate. ATP + Pantetheine <=> ADP + Pantetheine 4'-phosphate (R02971, EC 2.7.1.33). Catalysed by type I pantothenate kinase: BSn5_02400; type III pantothenate kinase: BSn5_11920.
- N-((R)-Pantothenoyl)-L-cysteine => (R)-4'-Phosphopantothenoyl-L-cysteine. ATP + N-((R)-Pantothenoyl)-L-cysteine <=> ADP + (R)-4'-Phosphopantothenoyl-L-cysteine (R04391, EC 2.7.1.33). Catalysed by type I pantothenate kinase: BSn5_02400; type III pantothenate kinase: BSn5_11920.

## Modules complete in this genome
- Valine/isoleucine biosynthesis, pyruvate => valine / 2-oxobutanoate => isoleucine (M00019)
- Pantothenate biosynthesis, valine/L-aspartate => pantothenate (M00119)
- Coenzyme A biosynthesis, pantothenate => CoA (M00120)
